One subsystem of faecalibacterium_taiwanense (brovolia/bacmodel), a genome-scale metabolic model of Faecalibacterium taiwanense: 11 reactions and 3 genes.

1. Adenosine:phosphate alpha-D-ribosyltransferase, EC 2.4.2.1
   Phosphate + Adenosine <=> Adenine + Ribose 1-phosphate  (cytosol)
   Genes: scaffold2_size492260_137 or scaffold2_size492260_248
   KEGG R01561; MetaNetX MNXR103343

2. Deoxyadenosine:orthophosphate ribosyltransferase, EC 2.4.2.1
   Phosphate + Deoxyadenosine <=> Adenine + deoxyribose-1-phosphate  (cytosol)
   Genes: scaffold2_size492260_137 or scaffold2_size492260_248
   KEGG R02557; MetaNetX MNXR103344

3. Deoxyguanosine:orthophosphate ribosyltransferase, EC 2.4.2.2, 2.4.2.4
   Phosphate + Deoxyguanosine <=> Guanine + deoxyribose-1-phosphate  (cytosol)
   Genes: scaffold2_size492260_137 or scaffold2_size492260_248 or scaffold2_size492260_254
   KEGG R01969; MetaNetX MNXR103346

4. guanosine:phosphate alpha-D-ribosyltransferase, EC 2.4.2.1
   Phosphate + Guanosine <=> Ribose 1-phosphate + Guanine  (cytosol)
   Genes: scaffold2_size492260_137 or scaffold2_size492260_248
   KEGG R02147; MetaNetX MNXR103345

5. inosine:phosphate alpha-D-ribosyltransferase, EC 2.4.2.1
   Phosphate + Inosine <=> Ribose 1-phosphate + HYXN  (cytosol)
   Genes: scaffold2_size492260_137 or scaffold2_size492260_248
   KEGG R01863; MetaNetX MNXR103347

6. Deoxyinosine:orthophosphate ribosyltransferase, EC 2.4.2.2, 2.4.2.4
   Phosphate + Deoxyinosine <=> HYXN + deoxyribose-1-phosphate  (cytosol)
   Genes: scaffold2_size492260_137 or scaffold2_size492260_248 or scaffold2_size492260_254
   KEGG R02748; MetaNetX MNXR103348

7. deoxyuridine:orthophosphate 2-deoxy-D-ribosyltransferase, EC 2.4.2.2, 2.4.2.4
   Phosphate + Deoxyuridine <=> Uracil + deoxyribose-1-phosphate  (cytosol)
   Genes: scaffold2_size492260_137 or scaffold2_size492260_248 or scaffold2_size492260_254
   KEGG R02484; MetaNetX MNXR97818

8. purine-nucleoside:phosphate ribosyltransferase, EC 2.4.2.1
   Phosphate + Nebularine <=> Ribose 1-phosphate + Purine  (cytosol)
   Genes: scaffold2_size492260_137 or scaffold2_size492260_248
   KEGG R08368; MetaNetX MNXR103350

9. N-Ribosylnicotinamide:orthophosphate ribosyltransferase, EC 2.4.2.1
   Phosphate + N-Ribosylnicotinamide => H+ + Ribose 1-phosphate + Nicotinamide  (cytosol)
   Genes: scaffold2_size492260_137 or scaffold2_size492260_248
   KEGG R02294; MetaNetX MNXR103048

10. Nicotinate D-ribonucleoside:orthophosphate ribosyltransferase, EC 2.4.2.1
   Phosphate + Nicotinate D-ribonucleoside => H+ + Ribose 1-phosphate + Niacin  (cytosol)
   Genes: scaffold2_size492260_137 or scaffold2_size492260_248
   KEGG R02295; MetaNetX MNXR102011

11. Xanthosine:orthophosphate ribosyltransferase, EC 2.4.2.1
   Phosphate + Xanthosine => Ribose 1-phosphate + XAN  (cytosol)
   Genes: scaffold2_size492260_137 or scaffold2_size492260_248
   KEGG R02297; MetaNetX MNXR103349

Subsystem: salinosporamide A biosynthesis